One subsystem of Gut microbiome atlas model msp_0343, a genome-scale metabolic model of [Clostridium] sp. CAG:413 (metagenomic species pangenome msp_0343): 5 reactions.
The model file names no subsystems; reactions are grouped by the subsystem or pathway that their identifiers have in BiGG, VMH, KEGG or MetaCyc, so a group may be only a fragment of its pathway.

1. L-Leucine:2-oxoglutarate aminotransferase, EC 2.6.1.42, 2.6.1.6, 2.6.1.67
   2-Oxoglutarate + L-Leucine ⇌ L-Glutamate + 4MOP  (cytosol)

2. L-Valine:2-oxoglutarate aminotransferase, EC 2.6.1.42, 2.6.1.6
   2-Oxoglutarate + L-Valine ⇌ L-Glutamate + 3-Methyl-2-oxobutanoate  (cytosol)

3. L-Isoleucine:2-oxoglutarate aminotransferase, EC 2.6.1.42
   2-Oxoglutarate + L-Isoleucine ⇌ L-Glutamate + 3MOP  (cytosol)

4. Propanoyl-CoA:carbon-dioxide ligase (ADP-forming), EC 6.4.1.3
   ATP + Propionyl-CoA + H2CO3 → ADP + Phosphate + H+ + D-methylmalonyl-CoA  (cytosol)

5. 3-Methylcrotonoyl-CoA:carbon-dioxide ligase (ADP-forming), EC 6.4.1.4
   ATP + H2CO3 + Dimethylacryloyl-CoA ⇌ ADP + Phosphate + H+ + 3-Methylglutaconyl-CoA  (cytosol)

Subsystem: Valine, leucine and isoleucine degradation